One subsystem of gapfilled_cpd00220_c0 (C-CoMP-STC/GEM-mit1002), a genome-scale metabolic model of an organism or community that the file does not name: 10 reactions and 2 genes.
The model file names no subsystems; reactions are grouped by the subsystem or pathway that their identifiers have in BiGG, VMH, KEGG or MetaCyc, so a group may be only a fragment of its pathway.

1. L-Lysine 2,3-aminomutase, EC 5.4.3.2
   L-Lysine <=> L-beta-Lysine  (cytosol)
   Genes: 661

2. Butanoyl-CoA:(acceptor) 2,3-oxidoreductase, EC 1.3.1.44, 1.3.8.1
   NADH + H+ + Crotonyl-CoA => NAD + Butyryl-CoA  (cytosol)
   Genes: 3377

3. Butanoyl-CoA:acetoacetate CoA-transferase, EC 2.8.3.9
   Butyryl-CoA + Acetoacetate <=> Butyrate + Acetoacetyl-CoA  (cytosol)

4. 6-Amino-2-oxohexanoate cyclation
   2-Oxo-6-aminocaproate => H2O + H+ + delta1-Piperideine-2-carboxylate  (cytosol)

5. 5-Aminopentanamide amidohydrolase, EC 3.5.1.30
   H2O + 5-Aminopentanamide => NH3 + 5-Aminopentanoate  (cytosol)

6. 5-Aminopentanoate:2-oxoglutarate aminotransferase, EC 2.6.1.48
   2-Oxoglutarate + 5-Aminopentanoate <=> L-Glutamate + 5-Oxopentanoate  (cytosol)

7. glutarate-semialdehyde:NAD+ oxidoreductase, EC 1.2.1.20
   H2O + NAD + 5-Oxopentanoate <=> NADH + 2 H+ + Glutarate  (cytosol)

8. L-Pipecolate:oxygen 1,6-oxidoreductase, EC 1.5.3.7
   O2 + L-Pipecolate => H2O2 + H+ + delta1-Piperideine-6-L-carboxylate  (cytosol)

9. lysine racemase, EC 5.1.1.5, 5.1.1.9
   L-Lysine <=> D-Lysine  (cytosol)

10. L-lysine carboxy-lyase (cadaverine-forming), EC 4.1.1.18
   L-Lysine + H+ => CO2 + Cadaverine  (cytosol)

Subsystem: Lysine degradation